One subsystem of 370_genome (pavan-kumar-s/community_modelling), a genome-scale metabolic model of an organism or community that the file does not name: 8 reactions and 2 genes.

- D-Glucose + ATP → H+ + ADP + D-glucose-6-phosphate in the cytosol. ATP:D-glucose 6-phosphotransferase (EC 2.7.1.1, 2.7.1.2), encoded by NODE_2_327151_326216. KEGG R00299; MetaNetX MNXR100612.
- Glucose-1-phosphate ⇌ D-glucose-6-phosphate in the cytosol. alpha-D-Glucose 1-phosphate 1,6-phosphomutase (EC 5.4.2.2, 2.7.5.1), encoded by NODE_2_401606_403270. KEGG R08639; MetaNetX MNXR102548.
- Ribose 1-phosphate ⇌ ribose-5-phosphate in the cytosol. D-Ribose 1,5-phosphomutase (EC 5.4.2.2, 2.7.5.1), encoded by NODE_2_401606_403270. MetaNetX MNXR106810.
- beta-D-Glucose + ATP → H+ + ADP + beta-D-Glucose 6-phosphate in the cytosol. ATP:beta-D-glucose 6-phosphotransferase (EC 2.7.1.1, 2.7.1.2), encoded by NODE_2_327151_326216. KEGG R01600; MetaNetX MNXR107081.
- Glucose-1-phosphate ⇌ beta-D-Glucose 6-phosphate in the cytosol. alpha-D-glucose 1,6-phosphomutase (EC 5.4.2.2, 2.7.5.1), encoded by NODE_2_401606_403270.
- alpha-D-Hexose 1-phosphate ⇌ alpha-D-Hexose 6-phosphate in the cytosol. alpha-D-Hexose 1-phosphate 1,6-phosphomutase (EC 5.4.2.2, 2.7.5.1), encoded by NODE_2_401606_403270. KEGG R03319; MetaNetX MNXR108091.
- Ribose 1-phosphate ⇌ alpha-D-Ribose 5-phosphate in the cytosol. D-Ribose 1,5-phosphomutase (EC 5.4.2.2, 2.7.5.1), encoded by NODE_2_401606_403270.
- ATP + ALPHA-D-GLUCOSE → H+ + ADP + 6-O-phosphonato-alpha-D-glucopyranose in the cytosol. ATP:alpha-D-glucose 6-phosphotransferase (EC 2.7.1.1, 2.7.1.2), encoded by NODE_2_327151_326216.

Genes: NODE_2_327151_326216, NODE_2_401606_403270

Subsystem: glucose and glucose-1-phosphate degradation